A KEGG organism pathway
Organism: Paenibacillus sp. FSL H7-0357 (Prokaryotes > Bacteria > Bacilli > Paenibacillus)
The steps and any description are KEGG's general ones. This genome's genes are matched to them by orthology.

## Interactions and regulation (reference wiring, genes placed by orthology)
- H70357_02665 [cheA] group (H70357_02665 [cheA], H70357_16475 [cheA], H70357_21425 [cheA], H70357_22800 [cheA]) activates H70357_21475 [cheY] and H70357_21430 [cheB] by phosphorylation.
- H70357_21430 [cheB] activates and inhibits H70357_02130 [mcp] group (H70357_02130 [mcp], H70357_02660 [mcp], H70357_05075 [mcp], H70357_05625 [mcp], H70357_06305 [mcp], H70357_06955 [mcp], H70357_09410 [mcp], H70357_10255 [mcp], H70357_12260 [mcp], H70357_12290 [mcp], H70357_12420 [mcp], H70357_16000 [mcp], H70357_20105 [mcp], H70357_22810 [mcp], H70357_22915 [mcp], H70357_27390 [mcp], H70357_28815 [mcp], H70357_33295 [mcp]) by demethylation.
- H70357_02130 [mcp] group activates the complex of H70357_02670 [cheW] group (H70357_02670 [cheW], H70357_18270 [cheW], H70357_21420 [cheW], H70357_22805 [cheW]) + H70357_02665 [cheA] group.
- H70357_21475 [cheY] acts indirectly on the complex of H70357_21480 [fliN] + H70357_21485 [fliM] + H70357_21540 [fliG].
- H70357_21475 [cheY] dissociates from H70357_21415 [cheC].
- H70357_21415 [cheC] binds H70357_21410 [cheD].
- H70357_21410 [cheD] activates H70357_02130 [mcp] group.
- The complex of H70357_21480 [fliN] + H70357_21485 [fliM] + H70357_21540 [fliG] acts indirectly on the complex of H70357_00485 [motA]/H70357_32420 [motA] + H70357_00480 [motB]/H70357_32425 [motB].
- H70357_23640 [cheR]/H70357_30505 [cheR] activates and inhibits H70357_02130 [mcp] group by methylation.
- H70357_28870 [cheX] inhibits H70357_21475 [cheY] by dephosphorylation.
- H70357_21480 [fliN] inhibits H70357_21475 [cheY] by dephosphorylation.
- D-Ribose activates H70357_08030 [rbsB] group (H70357_08030 [rbsB], H70357_15215 [rbsB], H70357_22305 [rbsB], H70357_23245 [rbsB]).
- D-Galactose activates H70357_23240 [mglB].

## Genes
- H70357_02130: hypothetical protein [K03406]
- H70357_02660: chemotaxis protein [K03406]
- H70357_05075: hypothetical protein [K03406]
- H70357_05625: hypothetical protein [K03406]
- H70357_06305: chemotaxis protein [K03406]
- H70357_06955: chemotaxis protein [K03406]
- H70357_09410: hypothetical protein [K03406]
- H70357_10255: histidine kinase [K03406]
- H70357_12260: chemotaxis protein [K03406]
- H70357_12290: hypothetical protein [K03406]
- H70357_12420: chemotaxis protein [K03406]
- H70357_16000: chemotaxis protein [K03406]
- H70357_20105: chemotaxis protein [K03406]
- H70357_22810: chemotaxis protein [K03406]
- H70357_22915: chemotaxis protein [K03406]
- H70357_27390: hypothetical protein [K03406]
- H70357_28815: chemotaxis protein [K03406]
- H70357_33295: chemotaxis protein [K03406]
- H70357_08030: hypothetical protein [K10439]
- H70357_15215: LacI family transcriptional regulator [K10439]
- H70357_22305: D-ribose transporter subunit RbsB [K10439]
- H70357_23245: LacI family transcriptional regulator [K10439]
- H70357_23240: sugar ABC transporter substrate-binding protein [K10540]
- H70357_02665: hypothetical protein [K03407; EC 2.7.13.3]
- H70357_16475: hypothetical protein [K03407; EC 2.7.13.3]
- H70357_21425: chemotaxis protein CheA [K03407; EC 2.7.13.3]
- H70357_22800: hypothetical protein [K03407; EC 2.7.13.3]
- H70357_02670: chemotaxis protein CheW [K03408]
- H70357_18270: hypothetical protein [K03408]
- H70357_21420: chemotaxis protein CheW [K03408]
- H70357_22805: chemotaxis protein CheW [K03408]
- H70357_21475: chemotaxis protein CheY [K03413]
- H70357_21415: chemotaxis protein CheY [K03410]
- H70357_28870: chemotaxis protein CheC [K03409]
- H70357_21430: chemotaxis protein CheY [K03412; EC 3.1.1.61, 3.5.1.44]
- H70357_21410: chemotaxis protein CheD [K03411; EC 3.5.1.44]
- H70357_23640: chemotaxis protein CheR [K00575; EC 2.1.1.80]
- H70357_30505: chemotaxis protein CheR [K00575; EC 2.1.1.80]
- H70357_21540: flagellar motor switch protein FliG [K02410]
- H70357_21485: flagellar motor switch protein FliM [K02416]
- H70357_21480: flagellar motor switch protein FliN [K02417]
- H70357_00485: flagellar motor protein MotA [K02556]
- H70357_32420: flagellar motor protein MotA [K02556]
- H70357_00480: flagellar motor protein MotB [K02557]
- H70357_32425: flagellar motor protein [K02557]

The pathway described above: Bacterial chemotaxis - Paenibacillus sp. FSL H7-0357
KEGG pathway paeh02030
Class: Cellular Processes > Cell motility

Chemotaxis is the process by which cells sense chemical gradients in their environment and then move towards more favorable conditions. In chemotaxis, events at the receptors control autophosphorylation of the CheA histidine kinase, and the phosphohistidine is the substrate for the response regulator CheY, which catalyzes the transfer of the phosphoryl group to a conserved aspartate. The resulting CheY-P can interact with the switch mechanism in the motor. This interaction causes a change in behavior, such as in direction or speed of rotation of flagella.
